Pathway: Metabolic pathways - Anopheles funestus (African malaria mosquito) (part 6 of 9)
KEGG pathway afun01100
Organism: Anopheles funestus (African malaria mosquito) (Eukaryotes > Animals > Insects > Diptera)
Projected from a reference pathway through KEGG orthologs, so not all of it need apply to this organism.

Further reactions
* L-Threonine <=> L-2-Amino-3-oxobutanoic acid. L-Threonine + NAD+ <=> L-2-Amino-3-oxobutanoic acid + NADH + H+ (R01465, EC 1.1.1.103). Catalysed by threonine 3-dehydrogenase: Tdh (125770221).
* D-Aspartate <=> Oxaloacetate. D-Aspartate + H2O + Oxygen <=> Oxaloacetate + Ammonia + Hydrogen peroxide (R00359, EC 1.4.3.1). Catalysed by D-aspartate oxidase: Daao1 (125768890).
* Acetate <=> Acetyl adenylate. ATP + Acetate <=> Diphosphate + Acetyl adenylate (R00316, EC 6.2.1.1). Catalysed by acetyl-CoA synthetase: AcCoAS.
* Acetyl adenylate <=> Acetyl-CoA. Acetyl adenylate + CoA <=> AMP + Acetyl-CoA (R00236, EC 6.2.1.1). Catalysed by acetyl-CoA synthetase: AcCoAS.
* Acetaldehyde <=> Acetate. Acetaldehyde + NAD+ + H2O <=> Acetate + NADH + H+ (R00710, EC 1.2.1.3). Catalysed by aldehyde dehydrogenase (NAD+): 125761710, Aldh, 125766128; aldehyde dehydrogenase family 7 member A1: Aldh7A1.
* Acetaldehyde <=> Acetate. Acetaldehyde + NADP+ + H2O <=> Acetate + NADPH + H+ (R00711, EC 1.2.1.5). Catalysed by aldehyde dehydrogenase (NAD(P)+): Aldh-III.
* Acetyl phosphate <=> Acetate. Acetyl phosphate + H2O <=> Acetate + Orthophosphate (R00317, EC 3.6.1.7). Catalysed by acylphosphatase: 125763294, 125775197.
* Pyruvate <=> Acetyl-CoA. Pyruvate + CoA + NAD+ <=> Acetyl-CoA + CO2 + NADH + H+ (R00209, EC 1.2.1.104). Catalysed by pyruvate dehydrogenase E1 component subunit alpha: 125762392, 125770469; pyruvate dehydrogenase E1 component subunit beta: Pdhb (125769915); dihydrolipoyl dehydrogenase: 125767405; pyruvate dehydrogenase E2 component (dihydrolipoyllysine-residue acetyltransferase): muc (125766240).
* Pyruvate <=> (S)-Lactate. (S)-Lactate + NAD+ <=> Pyruvate + NADH + H+ (R00703, EC 1.1.1.27). Catalysed by L-lactate dehydrogenase: 125772317.
* Pyruvate <=> L-Cysteine. L-Cysteine + H2O <=> Hydrogen sulfide + Pyruvate + Ammonia (R00782, EC 4.4.1.1, 4.4.1.13). Catalysed by kynurenine---oxoglutarate transaminase / cysteine-S-conjugate beta-lyase / glutamine---phenylpyruvate transaminase: Kyat; cystathionine gamma-lyase: Cth.
* L-Cystine <=> Thiocysteine. L-Cystine + H2O <=> Pyruvate + Ammonia + Thiocysteine (R02408, EC 4.4.1.1, 4.4.1.13). Catalysed by kynurenine---oxoglutarate transaminase / cysteine-S-conjugate beta-lyase / glutamine---phenylpyruvate transaminase: Kyat; cystathionine gamma-lyase: Cth.
* L-Cysteate <=> 3-Sulfopyruvate. L-Cysteate + 2-Oxoglutarate <=> 3-Sulfopyruvate + L-Glutamate (R02433, EC 2.6.1.1). Catalysed by aspartate aminotransferase, cytoplasmic: Got1; aspartate aminotransferase, mitochondrial: Got2.
* Pyruvate <=> Mercaptopyruvate. Mercaptopyruvate + Thioredoxin <=> Hydrogen sulfide + Pyruvate + Thioredoxin disulfide (R03105, EC 2.8.1.2). Catalysed by thiosulfate/3-mercaptopyruvate sulfurtransferase: 125771498.
* 3-Sulfinylpyruvate <=> 3-Sulfino-L-alanine. 3-Sulfino-L-alanine + 2-Oxoglutarate <=> 3-Sulfinylpyruvate + L-Glutamate (R02619, EC 2.6.1.1). Catalysed by aspartate aminotransferase, cytoplasmic: Got1; aspartate aminotransferase, mitochondrial: Got2.
* 3-Sulfino-L-alanine <=> L-Cysteine. L-Cysteine + Oxygen <=> 3-Sulfino-L-alanine (R00893, EC 1.13.11.20). Catalysed by cysteine dioxygenase: 125771901.
* L-Cysteine + [Enzyme]-cysteine <=> [Enzyme]-S-sulfanylcysteine. [Enzyme]-cysteine + L-Cysteine <=> [Enzyme]-S-sulfanylcysteine + L-Alanine (R07460, EC 2.8.1.7). Catalysed by cysteine desulfurase: Nfs1 (125761938).
* 3-Sulfino-L-alanine <=> Hypotaurine. 3-Sulfino-L-alanine <=> Hypotaurine + CO2 (R02466, EC 4.1.1.15, 4.1.1.29). Catalysed by glutamate decarboxylase: Gad1; sulfinoalanine decarboxylase / aspartate 1-decarboxylase: black, 125765035.
* Taurine <=> L-Cysteate. L-Cysteate <=> Taurine + CO2 (R01682, EC 4.1.1.15, 4.1.1.29). Catalysed by glutamate decarboxylase: Gad1; sulfinoalanine decarboxylase / aspartate 1-decarboxylase: black, 125765035.
* Mercaptopyruvate <=> L-Cysteine. L-Cysteine + 2-Oxoglutarate <=> Mercaptopyruvate + Glutamate (R00896, EC 2.6.1.1). Catalysed by aspartate aminotransferase, cytoplasmic: Got1; aspartate aminotransferase, mitochondrial: Got2.
* Phosphoenolpyruvate <=> Pyruvate. Nucleoside triphosphate + Pyruvate <=> NDP + Phosphoenolpyruvate (R02320, EC 2.7.1.40). Catalysed by pyruvate kinase: 125774612.
* 2-Oxoglutarate <=> Succinyl-CoA. 2-Oxoglutarate + CoA + NAD+ <=> Succinyl-CoA + CO2 + NADH + H+ (R08549, EC 1.2.1.105). Catalysed by 2-oxoglutarate dehydrogenase E1 component: 125771944; dihydrolipoyl dehydrogenase: 125767405; 2-oxoglutarate dehydrogenase E2 component (dihydrolipoamide succinyltransferase): 125765047.
* D-Glutamate <=> D-Glutamine. D-Glutamine + H2O <=> D-Glutamate + Ammonia (R01579, EC 3.5.1.2). Catalysed by glutaminase: GLS.
* 2-Methylpropanoyl-CoA <=> 2-Methylprop-2-enoyl-CoA. 2-Methylpropanoyl-CoA + Acceptor <=> 2-Methylprop-2-enoyl-CoA + Reduced acceptor (R02661, EC 1.3.8.1, 1.3.8.5, 1.3.8.7). Catalysed by butyryl-CoA dehydrogenase: Arc42, 125763760; acyl-CoA dehydrogenase: Mcad; short-chain 2-methylacyl-CoA dehydrogenase: 125761965.
* 2-Methylprop-2-enoyl-CoA <=> (S)-3-Hydroxyisobutyryl-CoA. 2-Methylprop-2-enoyl-CoA + H2O <=> (S)-3-Hydroxyisobutyryl-CoA (R04224, EC 4.2.1.17). Catalysed by enoyl-CoA hydratase: Echs1; enoyl-CoA hydratase / long-chain 3-hydroxyacyl-CoA dehydrogenase: Mtpalpha.
* (S)-3-Hydroxyisobutyryl-CoA <=> (S)-3-Hydroxyisobutyrate. (S)-3-Hydroxyisobutyryl-CoA + H2O <=> CoA + (S)-3-Hydroxyisobutyrate (R05064, EC 3.1.2.4). Catalysed by 3-hydroxyisobutyryl-CoA hydrolase: Hibch.
* (S)-3-Hydroxyisobutyrate <=> (S)-Methylmalonate semialdehyde. (S)-3-Hydroxyisobutyrate + NAD+ <=> (S)-Methylmalonate semialdehyde + NADH + H+ (R05066, EC 1.1.1.31). Catalysed by 3-hydroxyisobutyrate/3-hydroxypropionate dehydrogenase: 125772222.
* (S)-Methylmalonate semialdehyde <=> Propanoyl-CoA. (S)-Methylmalonate semialdehyde + CoA + NAD+ <=> Propanoyl-CoA + CO2 + NADH + H+ (R00935, EC 1.2.1.27). Catalysed by malonate-semialdehyde dehydrogenase (acetylating) / methylmalonate-semialdehyde dehydrogenase: 125765039.
* (S)-Methylmalonate semialdehyde <=> Methylmalonate. (S)-Methylmalonate semialdehyde + NAD+ + H2O <=> Methylmalonate + NADH + H+ (R03869, EC 1.2.1.3). Catalysed by aldehyde dehydrogenase (NAD+): 125761710, Aldh, 125766128; aldehyde dehydrogenase family 7 member A1: Aldh7A1.
* (S)-Methylmalonate semialdehyde <=> L-3-Aminoisobutanoate. L-3-Aminoisobutanoate + 2-Oxoglutarate <=> (S)-Methylmalonate semialdehyde + L-Glutamate (R04188, EC 2.6.1.22). Catalysed by 4-aminobutyrate aminotransferase / (S)-3-amino-2-methylpropionate transaminase: Gabat.
* 2-Methylpropanoyl-CoA <=> [Dihydrolipoyllysine-residue (2-methylpropanoyl)transferase] S-(2-methylpropanoyl)dihydrolipoyllysine. 2-Methylpropanoyl-CoA + Enzyme N6-(dihydrolipoyl)lysine <=> CoA + [Dihydrolipoyllysine-residue (2-methylpropanoyl)transferase] S-(2-methylpropanoyl)dihydrolipoyllysine (R02662, EC 2.3.1.168). Catalysed by 2-oxoisovalerate dehydrogenase E2 component (dihydrolipoyl transacylase): Dbct.
* (9Z,12Z,15Z)-Octadecatrienoic acid <=> Phosphatidylcholine. Phosphatidylcholine + H2O <=> 1-Acyl-sn-glycero-3-phosphocholine + (9Z,12Z,15Z)-Octadecatrienoic acid (R07859, EC 3.1.1.4). Catalysed by secretory phospholipase A2: 125766548, GXIVsPLA2 (125766901), 125768727, 125768728, 125771556; calcium-independent phospholipase A2: iPLA2-VIA (125770428).
* Phosphatidylcholine <=> Phosphatidate. Phosphatidylcholine + H2O <=> Phosphatidate + Choline (R01310, EC 3.1.4.4). Catalysed by phospholipase D1/2: Pld (125767525); phospholipase D3/4: 125767269.
* Phosphatidylcholine <=> Phosphatidylserine. Phosphatidylcholine + L-Serine <=> Phosphatidylserine + Choline (R07377). Catalysed by phosphatidylserine synthase 1: l(3)77CDf (125767033).
* Phenylpyruvate <=> 2-Hydroxyphenylacetate. Phenylpyruvate + Oxygen <=> 2-Hydroxyphenylacetate + CO2 (R01372, EC 1.13.11.27). Catalysed by 4-hydroxyphenylpyruvate dioxygenase: 125770477.
* Phenylacetic acid <=> Phenylacetaldehyde. Phenylacetaldehyde + NAD+ + H2O <=> Phenylacetic acid + NADH + H+ (R02536, EC 1.2.1.5). Catalysed by aldehyde dehydrogenase (NAD(P)+): Aldh-III.
* Phenylacetic acid <=> Phenylacetaldehyde. Phenylacetaldehyde + NADP+ + H2O <=> Phenylacetic acid + NADPH + H+ (R02537, EC 1.2.1.5). Catalysed by aldehyde dehydrogenase (NAD(P)+): Aldh-III.
* 3-Fumarylpyruvate <=> Fumarate + Pyruvate. 3-Fumarylpyruvate + H2O <=> Fumarate + Pyruvate (R01085, EC 3.7.1.5). Catalysed by acylpyruvate hydrolase: 125760928.
* L-Phenylalanine <=> Phenethylamine. L-Phenylalanine <=> Phenethylamine + CO2 (R00699, EC 4.1.1.28). Catalysed by aromatic-L-amino-acid/L-tryptophan decarboxylase: 125761935.
* L-Phenylalanine <=> L-Tyrosine. Tetrahydrobiopterin + L-Phenylalanine + Oxygen <=> Dihydrobiopterin + L-Tyrosine + H2O (R01795, EC 1.14.16.1). Catalysed by phenylalanine-4-hydroxylase: 125769283.
* L-Tyrosine + 3,4-Dihydroxy-L-phenylalanine <=> Dopaquinone. 3,4-Dihydroxy-L-phenylalanine + L-Tyrosine + Oxygen <=> Dopaquinone + 3,4-Dihydroxy-L-phenylalanine + H2O (R02078, EC 1.14.18.1). Catalysed by tyrosinase: 125765277, 125772415.
* 4-Hydroxyphenylacetaldehyde <=> 4-Hydroxyphenylacetate. 4-Hydroxyphenylacetaldehyde + NAD+ + H2O <=> 4-Hydroxyphenylacetate + NADH + H+ (R02695, EC 1.2.1.5). Catalysed by aldehyde dehydrogenase (NAD(P)+): Aldh-III.
* 4-Hydroxyphenylacetaldehyde <=> 4-Hydroxyphenylacetate. 4-Hydroxyphenylacetaldehyde + NADP+ + H2O <=> 4-Hydroxyphenylacetate + NADPH + H+ (R02697, EC 1.2.1.5). Catalysed by aldehyde dehydrogenase (NAD(P)+): Aldh-III.
* Caffeate <=> Caffeoyl-CoA. ATP + Caffeate + CoA <=> AMP + Diphosphate + Caffeoyl-CoA (R01943, EC 6.2.1.12). Catalysed by 4-coumarate--CoA ligase: 125761665, 125761667, 125761668, 125762554, pdgy.
* Ferulate <=> Feruloyl-CoA. ATP + Ferulate + CoA <=> AMP + Diphosphate + Feruloyl-CoA (R02194, EC 6.2.1.12). Catalysed by 4-coumarate--CoA ligase: 125761665, 125761667, 125761668, 125762554, pdgy.
* Sinapate <=> Sinapoyl-CoA. ATP + Sinapate + CoA <=> AMP + Diphosphate + Sinapoyl-CoA (R02221, EC 6.2.1.12). Catalysed by 4-coumarate--CoA ligase: 125761665, 125761667, 125761668, 125762554, pdgy.
* 5-Hydroxyferulic acid <=> 5-Hydroxyferuloyl-CoA. 5-Hydroxyferulic acid + CoA + ATP <=> 5-Hydroxyferuloyl-CoA + AMP + Diphosphate (R06583, EC 6.2.1.12). Catalysed by 4-coumarate--CoA ligase: 125761665, 125761667, 125761668, 125762554, pdgy.
* 4-Coumaryl alcohol <=> p-Hydroxyphenyl lignin (R04007, EC 1.11.1.7). Catalysed by peroxidase: 125770271; peroxiredoxin 6: Prx6a (125768608).
* Coniferyl alcohol <=> Guaiacyl lignin (R02596, EC 1.11.1.7). Catalysed by peroxidase: 125770271; peroxiredoxin 6: Prx6a.
* Sinapyl alcohol <=> Syringyl lignin (R03919, EC 1.11.1.7). Catalysed by peroxidase: 125770271; peroxiredoxin 6: Prx6a.
* 2,3-Bisphospho-D-glycerate <=> 2-Phospho-D-glycerate. 2,3-Bisphospho-D-glycerate + H2O <=> 2-Phospho-D-glycerate + Orthophosphate (R09532, EC 3.1.3.80). Catalysed by multiple inositol-polyphosphate phosphatase / 2,3-bisphosphoglycerate 3-phosphatase: Mipp2 (125761715), Mipp1 (125767653).
* D-Ribulose 5-phosphate <=> D-Ribulose. ATP + D-Ribulose <=> ADP + D-Ribulose 5-phosphate (R01526, EC 2.7.1.47). Catalysed by D-ribulokinase: 125769278.
* GMP <=> GDP. GDP + H2O <=> GMP + Orthophosphate (R00328, EC 3.6.1.6). Catalysed by ectonucleoside triphosphate diphosphohydrolase 5/6: NTPase (125763796); soluble calcium-activated nucleotidase 1: 125761535.
* Guanosine 3'-diphosphate 5'-triphosphate <=> Guanosine 3',5'-bis(diphosphate). Guanosine 3'-diphosphate 5'-triphosphate + H2O <=> Guanosine 3',5'-bis(diphosphate) + Orthophosphate (R03409, EC 3.6.1.11). Catalysed by exopolyphosphatase: pn (125774801).
* Guanosine 3',5'-bis(diphosphate) <=> GDP. Guanosine 3',5'-bis(diphosphate) + H2O <=> GDP + Diphosphate (R00336, EC 3.1.7.2). Catalysed by guanosine-3',5'-bis(diphosphate) 3'-pyrophosphohydrolase: Mesh1 (125774615).
* GDP <=> GTP. GTP + Pyruvate <=> GDP + Phosphoenolpyruvate (R00430, EC 2.7.1.40). Catalysed by pyruvate kinase: 125774612.
* GTP <=> 3',5'-Cyclic GMP. GTP <=> 3',5'-Cyclic GMP + Diphosphate (R00434, EC 4.6.1.1, 4.6.1.2). Catalysed by adenylate cyclase: ACXD (125769931); guanylate cyclase, other: Gyc32E (125761495), 125765370, Gyc88E (125766397), 125766952; adenylate cyclase 1: rut (125766985); adenylate cyclase 2: Adcy2 (125772338); adenylate cyclase 3: Ac3 (125763371); adenylate cyclase 8: Adcy8 (125765759); adenylate cyclase 9: Ac13E (125764604); adenylate cyclase 10: 125761978; guanylate cyclase soluble subunit alpha: Gycalpha99B (125761631); guanylate cyclase soluble subunit beta: Gycbeta100B (125766596); guanylate cyclase 2F: 125764274; atrial natriuretic peptide receptor 1: 125761981, 125762217.
* 3',5'-Cyclic GMP <=> GMP. 3',5'-Cyclic GMP + H2O <=> GMP (R01234, EC 3.1.4.17, 3.1.4.35). Catalysed by dual 3',5'-cyclic-AMP and -GMP phosphodiesterase 11: Pde11 (125762283); calcium/calmodulin-dependent 3',5'-cyclic nucleotide phosphodiesterase: 125774981; retinal rod rhodopsin-sensitive cGMP 3',5'-cyclic phosphodiesterase subunit delta: PrBP (125769439); high affinity cGMP-specific 3',5'-cyclic phosphodiesterase 9: 125764280; cGMP-specific 3',5'-cyclic phosphodiesterase, invertebrate: 125760548; cGMP-dependent 3',5'-cyclic phosphodiesterase: 125775159.
* Xanthosine 5'-phosphate <=> Xanthosine. Xanthosine 5'-phosphate + H2O <=> Xanthosine + Orthophosphate (R02719, EC 3.1.3.5). Catalysed by 5'-nucleotidase: Nt5b, 125768206; 5'-nucleotidase: 125766475.
* Xanthosine <=> Xanthine. Xanthosine + Orthophosphate <=> Xanthine + alpha-D-Ribose 1-phosphate (R02297, EC 2.4.2.1). Catalysed by purine-nucleoside phosphorylase: 125769292, 125769296.
* 1,7-Dimethylxanthine <=> 1,7-Dimethyluric acid. 1,7-Dimethylxanthine + Oxygen + H2O <=> 1,7-Dimethyluric acid + Hydrogen peroxide (R07977, EC 1.17.3.2). Catalysed by xanthine dehydrogenase/oxidase: ry, 125762821, 125766941, 125766942, 125767865, 125767867, 125767868, 125770889, 125770891.
* dGTP <=> dGMP. dGTP + H2O <=> dGMP + Diphosphate (R01855, EC 3.6.1.-). Catalysed by XTP/dITP diphosphohydrolase: 125763336.
* Deoxyguanosine <=> dGMP. ATP + Deoxyguanosine <=> ADP + dGMP (R01967, EC 2.7.1.145). Catalysed by deoxynucleoside kinase: 125774874.
* Deoxyguanosine <=> dGMP. dGMP + H2O <=> Deoxyguanosine + Orthophosphate (R01968, EC 3.1.3.5, 3.1.3.89). Catalysed by 5'-nucleotidase: Nt5b, 125768206; 5'-deoxynucleotidase: 125762645; 5'-nucleotidase: 125766475.
* Deoxyguanosine <=> Guanine. Deoxyguanosine + Orthophosphate <=> Guanine + 2-Deoxy-D-ribose 1-phosphate (R01969, EC 2.4.2.1). Catalysed by purine-nucleoside phosphorylase: 125769292, 125769296.
* Dihydrofolate <=> Folate. Dihydrofolate + NAD+ <=> Folate + NADH + H+ (R02235, EC 1.5.1.3). Catalysed by dihydrofolate reductase: Dhfr.
* Folate <=> Tetrahydrofolate. Tetrahydrofolate + 2 NAD+ <=> Folate + 2 NADH + 2 H+ (R00937, EC 1.5.1.3). Catalysed by dihydrofolate reductase: Dhfr.
* Tetrahydrofolate <=> 10-Formyltetrahydrofolate. 10-Formyltetrahydrofolate + NADP+ + H2O <=> Tetrahydrofolate + CO2 + NADPH + H+ (R00941, EC 1.5.1.6). Catalysed by formyltetrahydrofolate dehydrogenase: 125761117.
* Folinic acid <=> 5,10-Methenyltetrahydrofolate. ATP + Folinic acid + H+ <=> ADP + Orthophosphate + 5,10-Methenyltetrahydrofolate (R02301, EC 6.3.3.2). Catalysed by 5-formyltetrahydrofolate cyclo-ligase: Mthfs (125768919).
* Tetrahydrofolate <=> 10-Formyltetrahydrofolate. L-Methionyl-tRNA + 10-Formyltetrahydrofolate <=> Tetrahydrofolate + N-Formylmethionyl-tRNA (R03940, EC 2.1.2.9). Catalysed by methionyl-tRNA formyltransferase: 125761757.
* Tetrahydrofolate <=> 5,10-Methenyltetrahydrofolate. 5'-Phosphoribosylglycinamide + 5,10-Methenyltetrahydrofolate + H2O <=> 5'-Phosphoribosyl-N-formylglycinamide + Tetrahydrofolate (R04326, EC 2.1.2.2). Catalysed by phosphoribosylamine--glycine ligase / phosphoribosylglycinamide formyltransferase / phosphoribosylformylglycinamidine cyclo-ligase: Gart.
* Folate <=> Tetrahydrofolate. Tetrahydrofolate + 2 NADP+ <=> Folate + 2 NADPH + 2 H+ (R00940, EC 1.5.1.3). Catalysed by dihydrofolate reductase: Dhfr.
* Dihydrofolate <=> Folate. Dihydrofolate + NADP+ <=> Folate + NADPH + H+ (R02236, EC 1.5.1.3). Catalysed by dihydrofolate reductase: Dhfr.
* Methanethiol <=> Hydrogen sulfide. Methanethiol + Oxygen + H2O <=> Hydrogen sulfide + Formaldehyde + Hydrogen peroxide (R01851, EC 1.8.3.4). Catalysed by methanethiol oxidase: 125767034.
* Thiosulfate <=> Sulfite. Thiosulfate + Cyanide ion <=> Sulfite + Thiocyanate (R01931, EC 2.8.1.1). Catalysed by thiosulfate/3-mercaptopyruvate sulfurtransferase: 125771498.
* AMP <=> Adenosine. ATP + Adenosine <=> ADP + AMP (R00185, EC 2.7.1.20). Catalysed by adenosine kinase: Adk3 (125762627), Adk2 (125768656).
* Adenosine <=> Adenine. Adenosine + Orthophosphate <=> Adenine + alpha-D-Ribose 1-phosphate (R01561, EC 2.4.2.1). Catalysed by purine-nucleoside phosphorylase: 125769292, 125769296.
* AMP <=> Adenine. AMP + Diphosphate <=> Adenine + 5-Phospho-alpha-D-ribose 1-diphosphate (R00190, EC 2.4.2.7). Catalysed by adenine phosphoribosyltransferase: Aprt (125772248).
* P1,P4-Bis(5'-adenosyl)tetraphosphate <=> ATP. P1,P4-Bis(5'-adenosyl)tetraphosphate + H2O <=> ATP + AMP (R00184, EC 3.6.1.17). Catalysed by bis(5'-nucleosidyl)-tetraphosphatase: Apf (125761172).
* ATP <=> 3',5'-Cyclic AMP. ATP <=> 3',5'-Cyclic AMP + Diphosphate (R00089, EC 4.6.1.1). Catalysed by adenylate cyclase: ACXD; adenylate cyclase 1: rut; adenylate cyclase 2: Adcy2; adenylate cyclase 3: Ac3; adenylate cyclase 8: Adcy8; adenylate cyclase 9: Ac13E; adenylate cyclase 10: 125761978.
* 3',5'-Cyclic AMP <=> AMP. 3',5'-Cyclic AMP + H2O <=> AMP (R00191, EC 3.1.4.17, 3.1.4.53). Catalysed by cAMP-specific phosphodiesterase 4: 125769741; dual 3',5'-cyclic-AMP and -GMP phosphodiesterase 11: Pde11; calcium/calmodulin-dependent 3',5'-cyclic nucleotide phosphodiesterase: 125774981; cGMP-dependent 3',5'-cyclic phosphodiesterase: 125775159; high affinity cAMP-specific and IBMX-insensitive 3',5'-cyclic phosphodiesterase 8: Pde8 (125770639).
* dATP <=> dADP. dATP + Pyruvate <=> dADP + Phosphoenolpyruvate (R01138, EC 2.7.1.40). Catalysed by pyruvate kinase: 125774612.
* dADP <=> dAMP. ATP + dAMP <=> ADP + dADP (R01547, EC 2.7.4.3). Catalysed by adenylate kinase: Ak1, Ak2.
* dAMP <=> Deoxyadenosine. dAMP + H2O <=> Deoxyadenosine + Orthophosphate (R02088, EC 3.1.3.5, 3.1.3.89). Catalysed by 5'-nucleotidase: Nt5b, 125768206; 5'-deoxynucleotidase: 125762645; 5'-nucleotidase: 125766475.
* Deoxyadenosine <=> Deoxyinosine. Deoxyadenosine + H2O <=> Deoxyinosine + Ammonia (R02556, EC 3.5.4.4). Catalysed by adenosine deaminase CECR1: 125770115, 125770117, 125771262.
* Deoxyadenosine <=> Adenine. Deoxyadenosine + Orthophosphate <=> Adenine + 2-Deoxy-D-ribose 1-phosphate (R02557, EC 2.4.2.1). Catalysed by purine-nucleoside phosphorylase: 125769292, 125769296.
* dAMP <=> Deoxyadenosine. ATP + Deoxyadenosine <=> ADP + dAMP (R02089, EC 2.7.1.145). Catalysed by deoxynucleoside kinase: 125774874.
* Sulfite <=> Sulfate. Sulfite + Oxygen + H2O <=> Sulfate + Hydrogen peroxide (R00533, EC 1.8.3.1). Catalysed by sulfite oxidase: shop (125771554).
* Hydrogen sulfide <=> S-Sulfanylglutathione. Hydrogen sulfide + Glutathione + Quinone <=> S-Sulfanylglutathione + Hydroquinone (R11929, EC 1.8.5.8). Catalysed by eukaryotic sulfide quinone oxidoreductase: Sqor (125764806).
* S-Sulfanylglutathione <=> Sulfite. S-Sulfanylglutathione + Oxygen + H2O <=> Glutathione + Sulfite (R08678, EC 1.13.11.18). Catalysed by sulfur dioxygenase: 125763106.
* 1-(5'-Phosphoribosyl)-5-amino-4-imidazolecarboxamide <=> 5-Amino-4-imidazolecarboxyamide. 1-(5'-Phosphoribosyl)-5-amino-4-imidazolecarboxamide + Diphosphate <=> 5-Amino-4-imidazolecarboxyamide + 5-Phospho-alpha-D-ribose 1-diphosphate (R04378, EC 2.4.2.7). Catalysed by adenine phosphoribosyltransferase: Aprt.
* Hypoxanthine <=> Deoxyinosine. Deoxyinosine + Orthophosphate <=> Hypoxanthine + 2-Deoxy-D-ribose 1-phosphate (R02748, EC 2.4.2.1). Catalysed by purine-nucleoside phosphorylase: 125769292, 125769296.
* Dimethylallyl diphosphate <=> tRNA containing 6-isopentenyladenosine. Dimethylallyl diphosphate + tRNA adenine <=> Diphosphate + tRNA containing 6-isopentenyladenosine (R01122, EC 2.5.1.75). Catalysed by tRNA dimethylallyltransferase: 125774178.
* 3-Methyl-2-oxobutanoic acid <=> [Dihydrolipoyllysine-residue (2-methylpropanoyl)transferase] S-(2-methylpropanoyl)dihydrolipoyllysine. 3-Methyl-2-oxobutanoic acid + Enzyme N6-(lipoyl)lysine <=> [Dihydrolipoyllysine-residue (2-methylpropanoyl)transferase] S-(2-methylpropanoyl)dihydrolipoyllysine + CO2 (R01701, EC 1.2.4.4). Catalysed by 2-oxoisovalerate dehydrogenase E1 component subunit alpha: BckdhA; 2-oxoisovalerate dehydrogenase E1 component subunit beta: BckdhB.
* 2-Oxobutanoate <=> 2-(alpha-Hydroxypropyl)thiamine diphosphate. 2-Oxobutanoate + Thiamin diphosphate <=> 2-(alpha-Hydroxypropyl)thiamine diphosphate + CO2 (R10996, EC 1.2.4.4). Catalysed by 2-oxoisovalerate dehydrogenase E1 component subunit alpha: BckdhA; 2-oxoisovalerate dehydrogenase E1 component subunit beta: BckdhB.
* 2-(alpha-Hydroxypropyl)thiamine diphosphate <=> Enzyme N6-(S-propyldihydrolipoyl)lysine. 2-(alpha-Hydroxypropyl)thiamine diphosphate + Enzyme N6-(lipoyl)lysine <=> Enzyme N6-(S-propyldihydrolipoyl)lysine + Thiamin diphosphate (R10997, EC 1.2.4.4). Catalysed by 2-oxoisovalerate dehydrogenase E1 component subunit alpha: BckdhA; 2-oxoisovalerate dehydrogenase E1 component subunit beta: BckdhB.
* (S)-3-Methyl-2-oxopentanoic acid <=> [Dihydrolipoyllysine-residue (2-methylpropanoyl)transferase] S-(2-methylbutanoyl)dihydrolipoyllysine. (S)-3-Methyl-2-oxopentanoic acid + Enzyme N6-(lipoyl)lysine <=> [Dihydrolipoyllysine-residue (2-methylpropanoyl)transferase] S-(2-methylbutanoyl)dihydrolipoyllysine + CO2 (R04225, EC 1.2.4.4). Catalysed by 2-oxoisovalerate dehydrogenase E1 component subunit alpha: BckdhA; 2-oxoisovalerate dehydrogenase E1 component subunit beta: BckdhB.
* (S)-2-Methylbutanoyl-CoA <=> [Dihydrolipoyllysine-residue (2-methylpropanoyl)transferase] S-(2-methylbutanoyl)dihydrolipoyllysine. (S)-2-Methylbutanoyl-CoA + Enzyme N6-(dihydrolipoyl)lysine <=> CoA + [Dihydrolipoyllysine-residue (2-methylpropanoyl)transferase] S-(2-methylbutanoyl)dihydrolipoyllysine (R03174, EC 2.3.1.168). Catalysed by 2-oxoisovalerate dehydrogenase E2 component (dihydrolipoyl transacylase): Dbct.
* D-Fructose <=> D-Fructose 6-phosphate. ATP + D-Fructose <=> ADP + D-Fructose 6-phosphate (R00760, EC 2.7.1.1). Catalysed by hexokinase: Hex-A.
* D-Fructose <=> D-Fructose 1-phosphate. ATP + D-Fructose <=> ADP + D-Fructose 1-phosphate (R00866, EC 2.7.1.3). Catalysed by ketohexokinase: 125764827.
* D-Fructose 1-phosphate <=> Glycerone phosphate. D-Fructose 1-phosphate <=> Glycerone phosphate + D-Glyceraldehyde (R02568, EC 4.1.2.13). Catalysed by fructose-bisphosphate aldolase, class I: Ald1.
* alpha-D-Glucose <=> beta-D-Glucose (R01602, EC 5.1.3.3). Catalysed by aldose 1-epimerase: 125760803, 125762183.
* beta-D-Glucose <=> beta-D-Glucose 6-phosphate. ATP + beta-D-Glucose <=> ADP + beta-D-Glucose 6-phosphate (R01600, EC 2.7.1.1). Catalysed by hexokinase: Hex-A.
* beta-D-Glucose <=> beta-D-Glucose 6-phosphate. beta-D-Glucose + ADP <=> beta-D-Glucose 6-phosphate + AMP (R09086, EC 2.7.1.147). Catalysed by ADP-dependent glucokinase: 125771976.
* alpha-D-Glucose 6-phosphate <=> alpha-D-Glucose. alpha-D-Glucose 6-phosphate + H2O <=> alpha-D-Glucose + Orthophosphate (R01788, EC 3.1.3.9). Catalysed by glucose-6-phosphatase: G6P (125766261).
* CMP <=> Cytidine. CMP + H2O <=> Cytidine + Orthophosphate (R00511, EC 3.1.3.5, 3.1.3.91). Catalysed by 5'-nucleotidase: Nt5b, 125768206; 5'-nucleotidase: 125766475; 7-methylguanosine nucleotidase: cN-IIIB (125767547).
* Cytidine <=> Uridine. Cytidine + H2O <=> Uridine + Ammonia (R01878, EC 3.5.4.5). Catalysed by cytidine deaminase: 125763602.
* Malonate <=> Malonyl-CoA. ATP + Malonate + CoA <=> AMP + Diphosphate + Malonyl-CoA (R12300, EC 6.2.1.76, 6.2.1.-). Catalysed by malonyl-CoA/methylmalonyl-CoA synthetase: Acsf3.
* Uracil <=> Pseudouridine 5'-phosphate. Uracil + D-Ribose 5-phosphate <=> Pseudouridine 5'-phosphate + H2O (R01055, EC 4.2.1.70). Catalysed by pseudouridylate synthase / pseudouridine kinase: 125762692.
* CMP <=> Cytidine. ATP + Cytidine <=> ADP + CMP (R00513, EC 2.7.1.48). Catalysed by uridine kinase: Uck (125765340), l(2)k01209 (125770657).
* CMP <=> Cytidine. UTP + Cytidine <=> UDP + CMP (R00516). Catalysed by uridine kinase: Uck, l(2)k01209.
* CMP <=> Cytidine. GTP + Cytidine <=> GDP + CMP (R00517, EC 2.7.1.48). Catalysed by uridine kinase: Uck, l(2)k01209.
* CMP <=> Cytidine. dATP + Cytidine <=> dADP + CMP (R01548). Catalysed by uridine kinase: Uck, l(2)k01209.
* CMP <=> Cytidine. dGTP + Cytidine <=> dGDP + CMP (R02091). Catalysed by uridine kinase: Uck, l(2)k01209.
* CMP <=> Cytidine. dCTP + Cytidine <=> dCDP + CMP (R02371). Catalysed by uridine kinase: Uck, l(2)k01209.
* CMP <=> Cytidine. dUTP + Cytidine <=> dUDP + CMP (R02372). Catalysed by uridine kinase: Uck, l(2)k01209.
* CDP <=> CMP. ATP + CMP <=> ADP + CDP (R00512, EC 2.7.4.14). Catalysed by UMP-CMP kinase: Dak1.
* dUDP <=> dUMP. ATP + dUMP <=> ADP + dUDP (R02098, EC 2.7.4.9). Catalysed by dTMP kinase: 125771248.
* dUMP <=> dCMP. dCMP + H2O <=> dUMP + Ammonia (R01663, EC 3.5.4.12). Catalysed by dCMP deaminase: 125762200.
* D-Proline <=> 1-Pyrroline-2-carboxylate. D-Proline + Oxygen <=> 1-Pyrroline-2-carboxylate + Hydrogen peroxide (R02894, EC 1.4.3.3). Catalysed by D-amino-acid oxidase: 125765853, Daao2.
* L-Serine <=> L-Cysteine. L-Serine + Hydrogen sulfide <=> L-Cysteine + H2O (R00891, EC 4.2.1.22). Catalysed by cystathionine beta-synthase: 125763386.
* L-Serine <=> 5,10-Methylenetetrahydromethanopterin. L-Serine + 5,6,7,8-Tetrahydromethanopterin <=> 5,10-Methylenetetrahydromethanopterin + Glycine + H2O (R09099, EC 2.1.2.1). Catalysed by glycine hydroxymethyltransferase: Shmt.
* UDP-N-acetyl-alpha-D-glucosamine <=> Chitin. UDP-N-acetyl-alpha-D-glucosamine + Chitin <=> UDP + Chitin (R02335, EC 2.4.1.16). Catalysed by chitin synthase: 125760704, kkv (125764277).
* Chitin <=> N-Acetyl-D-glucosamine. Chitin + H2O <=> N-Acetyl-D-glucosamine + Chitin (R01206, EC 3.2.1.14). Catalysed by chitinase: 125760620, 125761564, 125762241, Cht11 (125764208), 125764866, 125765584, 125765585, 125767193, 125767560, 125769187, 125769188, 125769189, 125769193, 125770473, 125771516, Cht7 (125771619), 125771973, 125774764.
* Chitin <=> Chitobiose. Chitin + H2O <=> Chitobiose + Chitin (R02334, EC 3.2.1.14). Catalysed by chitinase: 125760620, 125761564, 125762241, Cht11, 125764866, 125765584, 125765585, 125767193, 125767560, 125769187, 125769188, 125769189, 125769193, 125770473, 125771516, Cht7, 125771973, 125774764.
* Chitobiose <=> N-Acetyl-D-glucosamine. Chitobiose + H2O <=> 2 N-Acetyl-D-glucosamine (R00022, EC 3.2.1.52). Catalysed by hexosaminidase: Hexo2, 125761641, Hexo1.
* Uroporphyrinogen I <=> Coproporphyrinogen I. Uroporphyrinogen I <=> Coproporphyrinogen I + 4 CO2 (R04972, EC 4.1.1.37). Catalysed by uroporphyrinogen decarboxylase: Urod.
* Heme <=> Biliverdin. Heme + 3 [Reduced NADPH---hemoprotein reductase] + 3 Oxygen <=> Biliverdin + CO + Fe2+ + 3 [Oxidized NADPH---hemoprotein reductase] + 3 H2O (R00311, EC 1.14.14.18). Catalysed by heme oxygenase 2: Ho (125761410).
* Heme <=> Cytochrome c. Cytochrome c <=> Apocytochrome c + Heme (R02480, EC 4.4.1.17). Catalysed by cytochrome c heme-lyase: Cchl (125766560).
* Heme <=> Heme O. Heme + H2O + trans,trans-Farnesyl diphosphate <=> Heme O + Diphosphate (R07411, EC 2.5.1.141). Catalysed by heme o synthase: Cox10 (125762122).
* Heme O <=> Heme A. Heme O + H2O + 2 Acceptor <=> Heme A + 2 Reduced acceptor (R07412, EC 1.17.99.9). Catalysed by heme a synthase: 125764332.
* L-Proline <=> Hydroxyproline. L-Proline + 2-Oxoglutarate + Oxygen <=> Hydroxyproline + Succinate + CO2 (R01252, EC 1.14.11.2). Catalysed by prolyl 4-hydroxylase: 125771327, 125774635, 125774872.
* Hydroxyproline <=> L-1-Pyrroline-3-hydroxy-5-carboxylate. Hydroxyproline + NAD+ <=> L-1-Pyrroline-3-hydroxy-5-carboxylate + NADH + H+ (R03291, EC 1.5.1.2). Catalysed by pyrroline-5-carboxylate reductase: P5cr, P5cr-2.
* Hydroxyproline <=> L-1-Pyrroline-3-hydroxy-5-carboxylate. Hydroxyproline + NADP+ <=> L-1-Pyrroline-3-hydroxy-5-carboxylate + NADPH + H+ (R03293, EC 1.5.1.2). Catalysed by pyrroline-5-carboxylate reductase: P5cr, P5cr-2.
* alpha-D-Ribose 1-phosphate <=> D-Ribose 5-phosphate (R01057, EC 5.4.2.2). Catalysed by phosphoglucomutase: Pgm1, Pgm2a.
* UMP <=> Uridine. UMP + H2O <=> Uridine + Orthophosphate (R00963, EC 3.1.3.5). Catalysed by 5'-nucleotidase: Nt5b, 125768206; 5'-nucleotidase: 125766475.
* UMP <=> Uridine. UTP + Uridine <=> UDP + UMP (R00967). Catalysed by uridine kinase: Uck, l(2)k01209.
* UMP <=> Uridine. GTP + Uridine <=> GDP + UMP (R00968, EC 2.7.1.48). Catalysed by uridine kinase: Uck, l(2)k01209.
* UMP <=> Uridine. ITP + Uridine <=> IDP + UMP (R00970). Catalysed by uridine kinase: Uck, l(2)k01209.
* UMP <=> Uridine. dGTP + Uridine <=> dGDP + UMP (R01880). Catalysed by uridine kinase: Uck, l(2)k01209.
* UMP <=> Uridine. dTTP + Uridine <=> dTDP + UMP (R02097). Catalysed by uridine kinase: Uck, l(2)k01209.
* UMP <=> Uridine. dCTP + Uridine <=> dCDP + UMP (R02327). Catalysed by uridine kinase: Uck, l(2)k01209.
* UMP <=> Uridine. dUTP + Uridine <=> dUDP + UMP (R02332). Catalysed by uridine kinase: Uck, l(2)k01209.
* Riboflavin <=> FMN. FMN + H2O <=> Riboflavin + Orthophosphate (R00548, EC 3.1.3.2). Catalysed by low molecular weight phosphotyrosine protein phosphatase: 125760729, 125765172; lysosomal acid phosphatase: 125764138, Acph-1 (125765069).
* Thiamin diphosphate <=> Thiamin triphosphate. Thiamin diphosphate + ADP <=> Thiamin triphosphate + AMP (R11319, EC 2.7.4.3). Catalysed by adenylate kinase: Ak1, Ak2.
* 1-Phosphatidyl-D-myo-inositol <=> Inositol 1-phosphate. 1-Phosphatidyl-D-myo-inositol + H2O <=> Inositol 1-phosphate + 1,2-Diacyl-sn-glycerol (R03332, EC 3.1.4.11). Catalysed by phosphatidylinositol phospholipase C, gamma-1: sl; phosphatidylinositol phospholipase C, beta: norpA, Plc21C; phosphatidylinositol phospholipase C, epsilon: 125764900.
